One subsystem of KBase model GCF_000503895.1, a genome-scale metabolic model of Hyphomicrobium nitrativorans NL23: 18 reactions and 25 genes.
The model file names no subsystems; reactions are grouped by the subsystem or pathway that their identifiers have in BiGG, VMH, KEGG or MetaCyc, so a group may be only a fragment of its pathway.

1. GTP:oxaloacetate carboxy-lyase (adding GTP;phosphoenolpyruvate-forming), EC 4.1.1.32
   Oxaloacetate + GTP -> CO2 + GDP + Phosphoenolpyruvate  (cytosol)
   Genes: W911_RS00070

2. ATP:pyruvate 2-O-phosphotransferase, EC 2.7.1.40
   ATP + Pyruvate <-> ADP + Phosphoenolpyruvate + H+  (cytosol)
   Genes: W911_RS14910

3. 2-phospho-D-glycerate hydro-lyase (phosphoenolpyruvate-forming), EC 4.2.1.11
   2-Phospho-D-glycerate <-> H2O + Phosphoenolpyruvate  (cytosol)
   Genes: W911_RS10590

4. (S)-Lactate:NAD+ oxidoreductase, EC 1.1.1.27
   NAD + L-Lactate <-> NADH + Pyruvate + H+  (cytosol)
   Genes: W911_RS04200

5. pyruvate:thiamin diphosphate acetaldehydetransferase (decarboxylating), EC 1.2.4.1, 2.2.1.6, 4.1.1.1
   Pyruvate + TPP + H+ -> CO2 + 2-Hydroxyethyl-ThPP  (cytosol)
   Genes: (W911_RS13065 and W911_RS13075) or (W911_RS13950 and W911_RS06795) or (W911_RS10605 and W911_RS10600)

6. 2-(alpha-Hydroxyethyl)thiamine diphosphate:lipoamide, EC 1.2.4.1
   Lipoamide + 2-Hydroxyethyl-ThPP <-> TPP + S-Acetyldihydrolipoamide  (cytosol)
   Genes: (W911_RS13950 and W911_RS06795) or (W911_RS10605 and W911_RS10600)

7. acetyl-CoA:enzyme N6-(dihydrolipoyl)lysine S-acetyltransferase, EC 2.3.1.12
   Acetyl-CoA + Dihydrolipoamide <-> CoA + S-Acetyldihydrolipoamide  (cytosol)
   Genes: (W911_RS13955 and W911_RS06790) or W911_RS01380

8. 2-Phospho-D-glycerate 2,3-phosphomutase, EC 5.4.2.1, 5.4.2.11, 5.4.2.12
   2-Phospho-D-glycerate <-> 3-Phosphoglycerate  (cytosol)
   Genes: W911_RS01920

9. ATP:3-phospho-D-glycerate 1-phosphotransferase, EC 2.7.2.3
   ATP + 3-Phosphoglycerate <-> ADP + 1,3-Bisphospho-D-glycerate  (cytosol)
   Genes: W911_RS10790

10. D-Glyceraldehyde-3-phosphate:NAD+ oxidoreductase(phosphorylating), EC 1.2.1.12, 1.2.1.59
   NAD + Phosphate + Glyceraldehyde3-phosphate <-> NADH + H+ + 1,3-Bisphospho-D-glycerate  (cytosol)
   Genes: W911_RS08095

11. 3-Phospho-D-glyceroyl phosphate phosphohydrolase, EC 3.6.1.7
   H2O + 1,3-Bisphospho-D-glycerate -> Phosphate + H+ + 3-Phosphoglycerate  (cytosol)
   Genes: W911_RS08410

12. D-Glyceraldehyde-3-phosphate:NADP+ oxidoreductase(phosphorylating), EC 1.2.1.13, 1.2.1.59
   NADPH + H+ + 1,3-Bisphospho-D-glycerate -> NADP + Phosphate + Glyceraldehyde3-phosphate  (cytosol)
   Genes: W911_RS08095

13. D-glyceraldehyde-3-phosphate aldose-ketose-isomerase, EC 5.3.1.1
   Glyceraldehyde3-phosphate <-> Glycerone-phosphate  (cytosol)
   Genes: W911_RS08025

14. Ethanol:NAD+ oxidoreductase, EC 1.1.1.1, 1.1.1.71
   NAD + Ethanol <-> NADH + H+ + Acetaldehyde  (cytosol)
   Genes: W911_RS14640 and W911_RS07065

15. Acetaldehyde:NAD+ oxidoreductase, EC 1.2.1.3, 1.2.1.5
   H2O + NAD + Acetaldehyde -> NADH + Acetate + 2 H+  (cytosol)
   Genes: W911_RS11345 and W911_RS12345

16. Acetate:CoA ligase (AMP-forming), EC 6.2.1.1
   ATP + CoA + Acetate <-> PPi + AMP + Acetyl-CoA + H+  (cytosol)
   Genes: W911_RS01165 and W911_RS10020

17. alpha-D-Glucose 6-phosphate ketol-isomerase, EC 5.1.3.15, 5.3.1.9
   D-glucose-6-phosphate <-> beta-D-Glucose 6-phosphate  (cytosol)
   Genes: W911_RS15705

18. beta-D-Glucose 6-phosphate ketol-isomerase, EC 5.3.1.9
   beta-D-Glucose 6-phosphate <-> D-fructose-6-phosphate  (cytosol)
   Genes: W911_RS15705

Subsystem: Glycolysis / Gluconeogenesis